Cardiolipin Biosynthesis CL(15:0/i-17:0/i-21:0/i-22:0) (SMP0663829)

Organism: Rattus norvegicus
Category: Metabolite Pathway / Metabolic
Propagated by homology from SMP0223315

Description
Cardiolipin (CL) is an important component of the inner mitochondrial membrane where it constitutes about 20% of the total lipid composition. It is essential for the optimal function of numerous enzymes that are involved in mitochondrial energy metabolism (Wikipedia). Cardiolipin biosynthesis occurs mainly in the mitochondria, but there also exists an alternative synthesis route for CDP-diacylglycerol that takes place in the endoplasmic reticulum. This second route may supplement this pathway. All membrane-localized enzymes are coloured dark green in the image. First, dihydroxyacetone phosphate (or glycerone phosphate) from glycolysis is used by the cytosolic enzyme glycerol-3-phosphate dehydrogenase [NAD(+)] to synthesize sn-glycerol 3-phosphate. Second, the mitochondrial outer membrane enzyme glycerol-3-phosphate acyltransferase esterifies an acyl-group to the sn-1 position of sn-glycerol 3-phosphate to form 1-acyl-sn-glycerol 3-phosphate (lysophosphatidic acid or LPA). Third, the enzyme 1-acyl-sn-glycerol-3-phosphate acyltransferase converts LPA into phosphatidic acid (PA or 1,2-diacyl-sn-glycerol 3-phosphate) by esterifying an acyl-group to the sn-2 position of the glycerol backbone. PA is then transferred to the inner mitochondrial membrane to continue cardiolipin synthesis. Fourth, magnesium-dependent phosphatidate cytidylyltransferase catalyzes the conversion of PA into CDP-diacylglycerol. Fifth, CDP-diacylglycerol--glycerol-3-phosphate 3-phosphatidyltransferase synthesizes phosphatidylglycerophosphate (PGP). Sixth, phosphatidylglycerophosphatase and protein-tyrosine phosphatase dephosphorylates PGP to form phosphatidylglycerol (PG). Last, cardiolipin synthase catalyzes the synthesis of cardiolipin by transferring a phosphatidyl group from a second CDP-diacylglycerol to PG. It requires a divalent metal cation cofactor.

References
PMID 15057822, PMID 22673903, PMID 15489334, PMID 15632090